One subsystem of AGORA2 Escherichia coli APEC O78, a genome-scale metabolic model of Escherichia coli APEC O78, version 2.01: 1164 reactions (part 4 of 6).

- Glycyl-L-asparagine [extracellular space] <=> Glycyl-L-asparagine [periplasm]. Glycyl-L-asparagine diffusion extracellular to periplasm, no gene assigned.
- ATP [cytosol] + Glycyl-L-asparagine [periplasm] + H2O [cytosol] => ADP [cytosol] + Glycyl-L-asparagine [cytosol] + H+ [cytosol] + phosphate [cytosol]. Glycyl-L-asparagine transport via ABC system, periplasmatic, no gene assigned.
- Glycyl-L-aspartate [extracellular space] <=> Glycyl-L-aspartate [periplasm]. Glycyl-L-aspartate diffusion extracellular to periplasm, no gene assigned.
- ATP [cytosol] + Glycyl-L-aspartate [periplasm] + H2O [cytosol] => ADP [cytosol] + Glycyl-L-aspartate [cytosol] + H+ [cytosol] + phosphate [cytosol]. Glycyl-L-aspartate transport via ABC system, periplasmatic, no gene assigned.
- glycine betaine [extracellular space] <=> glycine betaine [periplasm]. glycine betaine diffusion extracellular to periplasm, no gene assigned.
- ATP [cytosol] + glycine betaine [periplasm] + H2O [cytosol] => ADP [cytosol] + glycine betaine [cytosol] + H+ [cytosol] + phosphate [cytosol]. Glycine betaine transport via ABC system, periplasmatic, no gene assigned.
- glycine betaine [periplasm] + H+ [periplasm] <=> glycine betaine [cytosol] + H+ [cytosol]. Glycine betaine transport via proton symport, reversible, periplasmatic, no gene assigned.
- Glycerol 3-phosphate [extracellular space] <=> Glycerol 3-phosphate [periplasm]. Glycerol 3-phosphate diffusion extracellular to periplasm, no gene assigned.
- ATP [cytosol] + Glycerol 3-phosphate [periplasm] + H2O [cytosol] => ADP [cytosol] + Glycerol 3-phosphate [cytosol] + H+ [cytosol] + phosphate [cytosol]. sn-Glycerol 3-phosphate transport via ABC system, periplasmatic (EC 3.6.3.20), no gene assigned.
- Glycerol 3-phosphate [periplasm] + H+ [periplasm] => Glycerol 3-phosphate [cytosol] + H+ [cytosol]. glycerol-3-phosphate transport in via proton symport irreversible, periplasmatic, no gene assigned.
- Gly-Cys [extracellular space] <=> Gly-Cys [periplasm]. Gly-Cys diffusion extracellular to periplasm, no gene assigned.
- ATP [cytosol] + Gly-Cys [periplasm] + H2O [cytosol] => ADP [cytosol] + Gly-Cys [cytosol] + H+ [cytosol] + phosphate [cytosol]. Gly-Cys ABC transporter, periplasmatic, no gene assigned.
- Glycerol [extracellular space] <=> Glycerol [periplasm]. Glycerol diffusion extracellular to periplasm, no gene assigned.
- Glycerol [cytosol] <=> Glycerol [periplasm]. Glycerol Transport via Channel, periplasmatic, no gene assigned.
- Glycyl-L-glutamine [extracellular space] <=> Glycyl-L-glutamine [periplasm]. Glycyl-L-glutamine diffusion extracellular to periplasm, no gene assigned.
- ATP [cytosol] + Glycyl-L-glutamine [periplasm] + H2O [cytosol] => ADP [cytosol] + Glycyl-L-glutamine [cytosol] + H+ [cytosol] + phosphate [cytosol]. Glycyl-L-glutamine transport via ABC system, periplasmatic, no gene assigned.
- Glycyl-L-glutamate [extracellular space] <=> Glycyl-L-glutamate [periplasm]. Glycyl-L-glutamate diffusion extracellular to periplasm, no gene assigned.
- ATP [cytosol] + Glycyl-L-glutamate [periplasm] + H2O [cytosol] => ADP [cytosol] + Glycyl-L-glutamate [cytosol] + H+ [cytosol] + phosphate [cytosol]. Glycyl-L-glutamate transport via ABC system, periplasmatic, no gene assigned.
- Glycylleucine [extracellular space] <=> Glycylleucine [periplasm]. Glycylleucine diffusion extracellular to periplasm, no gene assigned.
- Glycylleucine [periplasm] + H+ [periplasm] => Glycylleucine [cytosol] + H+ [cytosol]. Transport of Glycylleucine by the Apical Pept1 Amino Acid Transporters, periplasmatic, no gene assigned.
- Glycyl-L-methionine [extracellular space] <=> Glycyl-L-methionine [periplasm]. Glycyl-L-methionine diffusion extracellular to periplasm, no gene assigned.
- ATP [cytosol] + Glycyl-L-methionine [periplasm] + H2O [cytosol] => ADP [cytosol] + Glycyl-L-methionine [cytosol] + H+ [cytosol] + phosphate [cytosol]. Glycyl-L-methionine transport via ABC system, periplasmatic, no gene assigned.
- Glycylphenylalanine [extracellular space] <=> Glycylphenylalanine [periplasm]. Glycylphenylalanine diffusion extracellular to periplasm, no gene assigned.
- ATP [cytosol] + Glycylphenylalanine [periplasm] + H2O [cytosol] => ADP [cytosol] + Glycylphenylalanine [cytosol] + H+ [cytosol] + phosphate [cytosol]. Glycyl-L-phenylalanine transport via ABC system, periplasmatic, no gene assigned.
- Glycylproline [extracellular space] <=> Glycylproline [periplasm]. Glycylproline diffusion extracellular to periplasm, no gene assigned.
- ATP [cytosol] + Glycylproline [periplasm] + H2O [cytosol] => ADP [cytosol] + Glycylproline [cytosol] + H+ [cytosol] + phosphate [cytosol]. Glycyl-L-proline transport via ABC system, periplasmatic, no gene assigned.
- Glycyl-L-tyrosine [extracellular space] <=> Glycyl-L-tyrosine [periplasm]. Glycyl-L-tyrosine diffusion extracellular to periplasm, no gene assigned.
- ATP [cytosol] + Glycyl-L-tyrosine [periplasm] + H2O [cytosol] => ADP [cytosol] + Glycyl-L-tyrosine [cytosol] + H+ [cytosol] + phosphate [cytosol]. Glycyl-L-tyrosine transport via ABC system, periplasmatic, no gene assigned.
- Glycine [extracellular space] <=> Glycine [periplasm]. Glycine diffusion extracellular to periplasm, no gene assigned.
- Glycine [periplasm] + H+ [periplasm] <=> Glycine [cytosol] + H+ [cytosol]. Glycine Reversible Transport via Proton Symport, periplasmatic, no gene assigned.
- Gemfibrozil 1-O-Beta-Glucuronide [extracellular space] <=> Gemfibrozil 1-O-Beta-Glucuronide [periplasm]. Gemfibrozil 1-O-Beta-Glucuronide diffusion extracellular to periplasm, no gene assigned.
- Gemfibrozil 1-O-Beta-Glucuronide [periplasm] + H+ [periplasm] => Gemfibrozil 1-O-Beta-Glucuronide [cytosol] + H+ [cytosol]. Glucuronate transport in via proton symport Gemfibrozil 1-O-Beta-Glucuronide, periplasmatic, no gene assigned.
- M3 Glucuronide [extracellular space] <=> M3 Glucuronide [periplasm]. M3 Glucuronide diffusion extracellular to periplasm, no gene assigned.
- M3 Glucuronide [periplasm] + H+ [periplasm] => M3 Glucuronide [cytosol] + H+ [cytosol]. Glucuronate transport in via proton symport M3 Glucuronide, periplasmatic, no gene assigned.
- Gemfibrozil M3 (Benzoic Acid Metabolite) [cytosol] => Gemfibrozil M3 (Benzoic Acid Metabolite) [periplasm]. beta-glucuronidase reaction product export Gemfibrozil M3 (Benzoic Acid Metabolite), periplasmatic, no gene assigned.
- Gemfibrozil M3 (Benzoic Acid Metabolite) [extracellular space] <=> Gemfibrozil M3 (Benzoic Acid Metabolite) [periplasm]. Gemfibrozil M3 (Benzoic Acid Metabolite) diffusion extracellular to periplasm, no gene assigned.
- M2 Glucuronide [extracellular space] <=> M2 Glucuronide [periplasm]. M2 Glucuronide diffusion extracellular to periplasm, no gene assigned.
- M2 Glucuronide [periplasm] + H+ [periplasm] => M2 Glucuronide [cytosol] + H+ [cytosol]. Glucuronate transport in via proton symport M2 Glucuronide, periplasmatic, no gene assigned.
- Gemfibrozil M2 (Benzyl Alcohol Metabolite) [cytosol] => Gemfibrozil M2 (Benzyl Alcohol Metabolite) [periplasm]. beta-glucuronidase reaction product export Gemfibrozil M2 (Benzyl Alcohol Metabolite), periplasmatic, no gene assigned.
- Gemfibrozil M2 (Benzyl Alcohol Metabolite) [extracellular space] <=> Gemfibrozil M2 (Benzyl Alcohol Metabolite) [periplasm]. Gemfibrozil M2 (Benzyl Alcohol Metabolite) diffusion extracellular to periplasm, no gene assigned.
- M1 Glucuronide [extracellular space] <=> M1 Glucuronide [periplasm]. M1 Glucuronide diffusion extracellular to periplasm, no gene assigned.
- M1 Glucuronide [periplasm] + H+ [periplasm] => M1 Glucuronide [cytosol] + H+ [cytosol]. Glucuronate transport in via proton symport M1 Glucuronide, periplasmatic, no gene assigned.
- Gemfibrozil M1 (4-Ring Hydroxylated Metabolite) [cytosol] => Gemfibrozil M1 (4-Ring Hydroxylated Metabolite) [periplasm]. beta-glucuronidase reaction product export Gemfibrozil M1 (4-Ring Hydroxylated Metabolite), periplasmatic, no gene assigned.
- Gemfibrozil M1 (4-Ring Hydroxylated Metabolite) [extracellular space] <=> Gemfibrozil M1 (4-Ring Hydroxylated Metabolite) [periplasm]. Gemfibrozil M1 (4-Ring Hydroxylated Metabolite) diffusion extracellular to periplasm, no gene assigned.
- Gemfibrozil [cytosol] => Gemfibrozil [periplasm]. beta-glucuronidase reaction product export Gemfibrozil, periplasmatic, no gene assigned.
- Gemfibrozil [extracellular space] <=> Gemfibrozil [periplasm]. Gemfibrozil diffusion extracellular to periplasm, no gene assigned.
- Guanosine [extracellular space] <=> Guanosine [periplasm]. Guanosine diffusion extracellular to periplasm, no gene assigned.
- Guanosine [periplasm] + H+ [periplasm] <=> Guanosine [cytosol] + H+ [cytosol]. Guanosine Transport in via Proton Symport Reversible, periplasmatic, no gene assigned.
- glucuronide-thiomethyl-acetaminophen conjugate [extracellular space] <=> glucuronide-thiomethyl-acetaminophen conjugate [periplasm]. glucuronide-thiomethyl-acetaminophen conjugate diffusion extracellular to periplasm, no gene assigned.
- glucuronide-thiomethyl-acetaminophen conjugate [periplasm] + H+ [periplasm] => glucuronide-thiomethyl-acetaminophen conjugate [cytosol] + H+ [cytosol]. Glucuronate transport in via proton symport glucuronide-thiomethyl-acetaminophen conjugate, periplasmatic, no gene assigned.
- H2O [extracellular space] <=> H2O [periplasm]. Water diffusion extracellular to periplasm, no gene assigned.
- H2O [periplasm] <=> H2O [cytosol]. H2O Transport via Diffusion, periplasmatic, no gene assigned.
- Hydrogen [cytosol] <=> Hydrogen [periplasm]. hydrogen transport, periplasmatic, no gene assigned.
- Hydrogen [extracellular space] <=> Hydrogen [periplasm]. Hydrogen diffusion extracellular to periplasm, no gene assigned.
- Hexadecanoate (n-C16:0) [extracellular space] <=> Hexadecanoate (n-C16:0) [periplasm]. Hexadecanoate (n-C16:0) diffusion extracellular to periplasm, no gene assigned.
- H+ [periplasm] + Hexadecanoate (n-C16:0) [periplasm] => H+ [cytosol] + Hexadecanoate (n-C16:0) [cytosol]. Hexadecanoate transport via proton symport, periplasmatic, no gene assigned.
- hexanesulfonate [extracellular space] <=> hexanesulfonate [periplasm]. hexanesulfonate diffusion extracellular to periplasm, no gene assigned.
- ATP [cytosol] + H2O [cytosol] + hexanesulfonate [periplasm] => ADP [cytosol] + H+ [cytosol] + hexanesulfonate [cytosol] + phosphate [cytosol]. hexanesulfonate transport via ABC system, periplasmatic, no gene assigned.
- ATP [cytosol] + H2O [cytosol] + Hg2+ [cytosol] => ADP [cytosol] + H+ [cytosol] + Hg2+ [periplasm] + phosphate [cytosol]. Mercury (Hg+2) ABC transporter, periplasmatic, no gene assigned.
- Hg2+ [extracellular space] <=> Hg2+ [periplasm]. Hg2+ diffusion extracellular to periplasm, no gene assigned.
- L-histidine [extracellular space] <=> L-histidine [periplasm]. L-histidine diffusion extracellular to periplasm, no gene assigned.
- L-histidine [cytosol] <=> L-histidine [periplasm]. Transport of L-Histidine by Y+ Transporter, periplasmatic, no gene assigned.
- ATP [cytosol] + H2O [cytosol] + L-histidine [periplasm] => ADP [cytosol] + H+ [cytosol] + L-histidine [cytosol] + phosphate [cytosol]. L-histidine transport via ABC system, periplasmatic (EC 3.6.3.21), no gene assigned.
- H+ [periplasm] + L-histidine [periplasm] => H+ [cytosol] + L-histidine [cytosol]. L histidine transport in via proton symport, periplasmatic, no gene assigned.
- Hesperetin 3,7-Diglucuronide [extracellular space] <=> Hesperetin 3,7-Diglucuronide [periplasm]. Hesperetin 3,7-Diglucuronide diffusion extracellular to periplasm, no gene assigned.
- H+ [periplasm] + Hesperetin 3,7-Diglucuronide [periplasm] => H+ [cytosol] + Hesperetin 3,7-Diglucuronide [cytosol]. Glucuronate transport in via proton symport Hesperetin 3 7-Diglucuronide, periplasmatic, no gene assigned.
- Hesperetin 3-O-Glucuronide 7-Sulfate [extracellular space] <=> Hesperetin 3-O-Glucuronide 7-Sulfate [periplasm]. Hesperetin 3-O-Glucuronide 7-Sulfate diffusion extracellular to periplasm, no gene assigned.
- H+ [periplasm] + Hesperetin 3-O-Glucuronide 7-Sulfate [periplasm] => H+ [cytosol] + Hesperetin 3-O-Glucuronide 7-Sulfate [cytosol]. Glucuronate transport in via proton symport Hesperetin 3-O-Glucuronide 7-Sulfate, periplasmatic, no gene assigned.
- Hesperetin 3-O-Glucuronide (Aglycone Of Hesperidin) [extracellular space] <=> Hesperetin 3-O-Glucuronide (Aglycone Of Hesperidin) [periplasm]. Hesperetin 3-O-Glucuronide (Aglycone Of Hesperidin) diffusion extracellular to periplasm, no gene assigned.
- H+ [periplasm] + Hesperetin 3-O-Glucuronide (Aglycone Of Hesperidin) [periplasm] => H+ [cytosol] + Hesperetin 3-O-Glucuronide (Aglycone Of Hesperidin) [cytosol]. Glucuronate transport in via proton symport Hesperetin 3-O-Glucuronide (Aglycone Of Hesperidin), periplasmatic, no gene assigned.
- Hesperetin 3-O-Glucuronide (Aglycone Of Hesperidin) [cytosol] => Hesperetin 3-O-Glucuronide (Aglycone Of Hesperidin) [periplasm]. beta-glucuronidase reaction product export Hesperetin 3-O-Glucuronide (Aglycone Of Hesperidin), periplasmatic, no gene assigned.
- Hesperetin 3-O-Sulfate [cytosol] => Hesperetin 3-O-Sulfate [periplasm]. beta-glucuronidase reaction product export Hesperetin 3-O-Sulfate, periplasmatic, no gene assigned.
- Hesperetin 3-O-Sulfate [extracellular space] <=> Hesperetin 3-O-Sulfate [periplasm]. Hesperetin 3-O-Sulfate diffusion extracellular to periplasm, no gene assigned.
- Hesperetin 7-O-Glucuronide 3-Sulfate [extracellular space] <=> Hesperetin 7-O-Glucuronide 3-Sulfate [periplasm]. Hesperetin 7-O-Glucuronide 3-Sulfate diffusion extracellular to periplasm, no gene assigned.
- H+ [periplasm] + Hesperetin 7-O-Glucuronide 3-Sulfate [periplasm] => H+ [cytosol] + Hesperetin 7-O-Glucuronide 3-Sulfate [cytosol]. Glucuronate transport in via proton symport Hesperetin 7-O-Glucuronide 3-Sulfate, periplasmatic, no gene assigned.
- Hesperetin 7-O-Glucuronide (Aglycone Of Hesperidin) [extracellular space] <=> Hesperetin 7-O-Glucuronide (Aglycone Of Hesperidin) [periplasm]. Hesperetin 7-O-Glucuronide (Aglycone Of Hesperidin) diffusion extracellular to periplasm, no gene assigned.
- H+ [periplasm] + Hesperetin 7-O-Glucuronide (Aglycone Of Hesperidin) [periplasm] => H+ [cytosol] + Hesperetin 7-O-Glucuronide (Aglycone Of Hesperidin) [cytosol]. Glucuronate transport in via proton symport Hesperetin 7-O-Glucuronide (Aglycone Of Hesperidin), periplasmatic, no gene assigned.
- Hesperetin 7-O-Glucuronide (Aglycone Of Hesperidin) [cytosol] => Hesperetin 7-O-Glucuronide (Aglycone Of Hesperidin) [periplasm]. beta-glucuronidase reaction product export Hesperetin 7-O-Glucuronide (Aglycone Of Hesperidin), periplasmatic, no gene assigned.
- Hesperetin 7-O-Sulfate [cytosol] => Hesperetin 7-O-Sulfate [periplasm]. beta-glucuronidase reaction product export Hesperetin 7-O-Sulfate, periplasmatic, no gene assigned.
- Hesperetin 7-O-Sulfate [extracellular space] <=> Hesperetin 7-O-Sulfate [periplasm]. Hesperetin 7-O-Sulfate diffusion extracellular to periplasm, no gene assigned.
- Hesperetin [cytosol] => Hesperetin [periplasm]. beta-glucuronidase reaction product export Hesperetin, periplasmatic, no gene assigned.
- Hesperetin [extracellular space] <=> Hesperetin [periplasm]. Hesperetin diffusion extracellular to periplasm, no gene assigned.
- Hypoxanthine [extracellular space] <=> Hypoxanthine [periplasm]. Hypoxanthine diffusion extracellular to periplasm, no gene assigned.
- Hypoxanthine [periplasm] => Hypoxanthine [cytosol]. Hypoxanthine transport irreversible, periplasmatic, no gene assigned.
- H+ [extracellular space] <=> H+ [periplasm]. proton diffusion extracellular to periplasm, no gene assigned.
- ibuprofen acyl glucuronide [extracellular space] <=> ibuprofen acyl glucuronide [periplasm]. ibuprofen acyl glucuronide diffusion extracellular to periplasm, no gene assigned.
- H+ [periplasm] + ibuprofen acyl glucuronide [periplasm] => H+ [cytosol] + ibuprofen acyl glucuronide [cytosol]. Glucuronate transport in via proton symport ibuprofen acyl glucuronide, periplasmatic, no gene assigned.
- ibuprofen-S [cytosol] => ibuprofen-S [periplasm]. beta-glucuronidase reaction product export ibuprofen-S, periplasmatic, no gene assigned.
- ibuprofen-S [extracellular space] <=> ibuprofen-S [periplasm]. ibuprofen-S diffusion extracellular to periplasm, no gene assigned.
- L-Idonate [extracellular space] <=> L-Idonate [periplasm]. L-Idonate diffusion extracellular to periplasm, no gene assigned.
- H+ [periplasm] + L-Idonate [periplasm] <=> H+ [cytosol] + L-Idonate [cytosol]. L-idonate transport via proton symport, reversible, periplasmatic (EC 3.6.3), no gene assigned.
- L-isoleucine [extracellular space] <=> L-isoleucine [periplasm]. L-isoleucine diffusion extracellular to periplasm, no gene assigned.
- ATP [cytosol] + H2O [cytosol] + L-isoleucine [periplasm] => ADP [cytosol] + H+ [cytosol] + L-isoleucine [cytosol] + phosphate [cytosol]. L-isoleucine transport via ABC system, periplasmatic, no gene assigned.
- H+ [periplasm] + L-isoleucine [periplasm] <=> H+ [cytosol] + L-isoleucine [cytosol]. L-isoleucine reversible transport via proton symport, periplasmatic, no gene assigned.
- Indomethacin Glucuronide [extracellular space] <=> Indomethacin Glucuronide [periplasm]. Indomethacin Glucuronide diffusion extracellular to periplasm, no gene assigned.
- H+ [periplasm] + Indomethacin Glucuronide [periplasm] => H+ [cytosol] + Indomethacin Glucuronide [cytosol]. Glucuronate transport in via proton symport Indomethacin Glucuronide, periplasmatic, no gene assigned.
- Indomethacin [cytosol] => Indomethacin [periplasm]. beta-glucuronidase reaction product export Indomethacin, periplasmatic, no gene assigned.
- Indomethacin [extracellular space] <=> Indomethacin [periplasm]. Indomethacin diffusion extracellular to periplasm, no gene assigned.
- indole-3-acetate [extracellular space] <=> indole-3-acetate [periplasm]. indole-3-acetate diffusion extracellular to periplasm, no gene assigned.
- H+ [periplasm] + indole-3-acetate [periplasm] <=> H+ [cytosol] + indole-3-acetate [cytosol]. Indole-3-acetate transport in via proton symport reversible, periplasmatic, no gene assigned.
- Indole [extracellular space] <=> Indole [periplasm]. Indole diffusion extracellular to periplasm, no gene assigned.
- H+ [periplasm] + Indole [periplasm] <=> H+ [cytosol] + Indole [cytosol]. Indole transport via proton symport, reversible, periplasmatic, no gene assigned.
- Inosine [extracellular space] <=> Inosine [periplasm]. Inosine diffusion extracellular to periplasm, no gene assigned.
- H+ [periplasm] + Inosine [periplasm] <=> H+ [cytosol] + Inosine [cytosol]. Inosine Transport in via Proton Symport, Reversible, periplasmatic, no gene assigned.
- Indanyl Glucuronide M1 [extracellular space] <=> Indanyl Glucuronide M1 [periplasm]. Indanyl Glucuronide M1 diffusion extracellular to periplasm, no gene assigned.
- H+ [periplasm] + Indanyl Glucuronide M1 [periplasm] => H+ [cytosol] + Indanyl Glucuronide M1 [cytosol]. Glucuronate transport in via proton symport Indanyl Glucuronide M1, periplasmatic, no gene assigned.
- Indinavir [cytosol] => Indinavir [periplasm]. beta-glucuronidase reaction product export Indinavir, periplasmatic, no gene assigned.
- Indinavir [extracellular space] <=> Indinavir [periplasm]. Indinavir diffusion extracellular to periplasm, no gene assigned.
- Isethionic acid [extracellular space] <=> Isethionic acid [periplasm]. Isethionic acid diffusion extracellular to periplasm, no gene assigned.
- ATP [cytosol] + H2O [cytosol] + Isethionic acid [periplasm] => ADP [cytosol] + H+ [cytosol] + Isethionic acid [cytosol] + phosphate [cytosol]. isethionate transport via ABC system, periplasmatic, no gene assigned.
- Isoniazid [extracellular space] <=> Isoniazid [periplasm]. Isoniazid diffusion extracellular to periplasm, no gene assigned.
- Isoniazid [periplasm] <=> Isoniazid [cytosol]. Isoniazid permease, periplasmatic, no gene assigned.
- Isosorbide 5-Mononitrate 2-Beta-D-Glucuronide [extracellular space] <=> Isosorbide 5-Mononitrate 2-Beta-D-Glucuronide [periplasm]. Isosorbide 5-Mononitrate 2-Beta-D-Glucuronide diffusion extracellular to periplasm, no gene assigned.
- H+ [periplasm] + Isosorbide 5-Mononitrate 2-Beta-D-Glucuronide [periplasm] => H+ [cytosol] + Isosorbide 5-Mononitrate 2-Beta-D-Glucuronide [cytosol]. Glucuronate transport in via proton symport Isosorbide 5-Mononitrate 2-Beta-D-Glucuronide, periplasmatic, no gene assigned.
- Isosorbide 5-Mononitrate [cytosol] => Isosorbide 5-Mononitrate [periplasm]. beta-glucuronidase reaction product export Isosorbide 5-Mononitrate, periplasmatic, no gene assigned.
- Isosorbide 5-Mononitrate [extracellular space] <=> Isosorbide 5-Mononitrate [periplasm]. Isosorbide 5-Mononitrate  diffusion extracellular to periplasm, no gene assigned.
- Ketoprofen Glucuronide [extracellular space] <=> Ketoprofen Glucuronide [periplasm]. Ketoprofen Glucuronide diffusion extracellular to periplasm, no gene assigned.
- H+ [periplasm] + Ketoprofen Glucuronide [periplasm] => H+ [cytosol] + Ketoprofen Glucuronide [cytosol]. Glucuronate transport in via proton symport Ketoprofen Glucuronide, periplasmatic, no gene assigned.
- Ketoprofen (2-(3-Benzoylphenyl)Propionic Acid) [cytosol] => Ketoprofen (2-(3-Benzoylphenyl)Propionic Acid) [periplasm]. beta-glucuronidase reaction product export Ketoprofen (2-(3-Benzoylphenyl)Propionic Acid), periplasmatic, no gene assigned.
- Ketoprofen (2-(3-Benzoylphenyl)Propionic Acid) [extracellular space] <=> Ketoprofen (2-(3-Benzoylphenyl)Propionic Acid) [periplasm]. Ketoprofen (2-(3-Benzoylphenyl)Propionic Acid) diffusion extracellular to periplasm, no gene assigned.
- potassium [extracellular space] <=> potassium [periplasm]. potassium diffusion extracellular to periplasm, no gene assigned.
- potassium [periplasm] <=> potassium [cytosol]. potassium transport via uniport reversible (facilitated diffusion), periplasmatic, no gene assigned.
- H+ [periplasm] + potassium [cytosol] => H+ [cytosol] + potassium [periplasm]. potassium proton antiporter irreversible, periplasmatic, no gene assigned.
- Lactulose [extracellular space] <=> Lactulose [periplasm]. Lactulose diffusion extracellular to periplasm, no gene assigned.
- H+ [periplasm] + Lactulose [periplasm] <=> H+ [cytosol] + Lactulose [cytosol]. Lactulose transport via proton symport, periplasmatic, no gene assigned.
- D-lactate [extracellular space] <=> D-lactate [periplasm]. D-lactate diffusion extracellular to periplasm, no gene assigned.
- H+ [periplasm] + D-lactate [periplasm] <=> H+ [cytosol] + D-lactate [cytosol]. D-Lactate Transport via Proton Symport, periplasmatic, no gene assigned.
- L-lactate [extracellular space] <=> L-lactate [periplasm]. L-lactate diffusion extracellular to periplasm, no gene assigned.
- H+ [periplasm] + L-lactate [periplasm] <=> H+ [cytosol] + L-lactate [cytosol]. L-Lactate Reversible Transport via Proton Symport, periplasmatic, no gene assigned.
- Lactose [extracellular space] <=> Lactose [periplasm]. Lactose diffusion extracellular to periplasm, no gene assigned.
- ATP [cytosol] + H2O [cytosol] + Lactose [periplasm] => ADP [cytosol] + H+ [cytosol] + Lactose [cytosol] + phosphate [cytosol]. lactose transport via ABC system (import), periplasmatic, no gene assigned.
- H+ [periplasm] + Lactose [periplasm] <=> H+ [cytosol] + Lactose [cytosol]. Lactose transport via proton symport, periplasmatic, no gene assigned.
- L-cysteate(1-) [extracellular space] <=> L-cysteate(1-) [periplasm]. L-cysteate(1-) diffusion extracellular to periplasm, no gene assigned.
- L-cysteate(1-) [periplasm] + ATP [cytosol] + H2O [cytosol] => L-cysteate(1-) [cytosol] + ADP [cytosol] + H+ [cytosol] + phosphate [cytosol]. L-cysteate transport via ABC system, periplasmatic, no gene assigned.
- L-leucine [extracellular space] <=> L-leucine [periplasm]. L-leucine diffusion extracellular to periplasm, no gene assigned.
- ATP [cytosol] + H2O [cytosol] + L-leucine [periplasm] => ADP [cytosol] + H+ [cytosol] + L-leucine [cytosol] + phosphate [cytosol]. L-leucine transport via ABC system, periplasmatic, no gene assigned.
- H+ [periplasm] + L-leucine [periplasm] <=> H+ [cytosol] + L-leucine [cytosol]. L-leucine reversible transport via proton symport, periplasmatic, no gene assigned.
- Losartan-E3174/ losartan-M6 [cytosol] => Losartan-E3174/ losartan-M6 [periplasm]. beta-glucuronidase reaction product export Losartan-E3174/ losartan-M6, periplasmatic, no gene assigned.
- Losartan-E3174/ losartan-M6 [extracellular space] <=> Losartan-E3174/ losartan-M6 [periplasm]. Losartan-E3174/ losartan-M6 diffusion extracellular to periplasm, no gene assigned.
- Losartan-N1-glucuronide [extracellular space] <=> Losartan-N1-glucuronide [periplasm]. Losartan-N1-glucuronide diffusion extracellular to periplasm, no gene assigned.
- H+ [periplasm] + Losartan-N1-glucuronide [periplasm] => H+ [cytosol] + Losartan-N1-glucuronide [cytosol]. Glucuronate transport in via proton symport Losartan-N1-glucuronide, periplasmatic, no gene assigned.
- Losartan-M4 (glucuronide derivative) [extracellular space] <=> Losartan-M4 (glucuronide derivative) [periplasm]. Losartan-M4 (glucuronide derivative) diffusion extracellular to periplasm, no gene assigned.
- H+ [periplasm] + Losartan-M4 (glucuronide derivative) [periplasm] => H+ [cytosol] + Losartan-M4 (glucuronide derivative) [cytosol]. Glucuronate transport in via proton symport Losartan-M4 (glucuronide derivative), periplasmatic, no gene assigned.
- Losartan-N2-glucuronide / Losartan-M7 [extracellular space] <=> Losartan-N2-glucuronide / Losartan-M7 [periplasm]. Losartan-N2-glucuronide / Losartan-M7 diffusion extracellular to periplasm, no gene assigned.
- H+ [periplasm] + Losartan-N2-glucuronide / Losartan-M7 [periplasm] => H+ [cytosol] + Losartan-N2-glucuronide / Losartan-M7 [cytosol]. Glucuronate transport in via proton symport Losartan-N2-glucuronide / Losartan-M7, periplasmatic, no gene assigned.
- Losartan [cytosol] => Losartan [periplasm]. beta-glucuronidase reaction product export Losartan, periplasmatic, no gene assigned.
- Losartan [extracellular space] <=> Losartan [periplasm]. Losartan diffusion extracellular to periplasm, no gene assigned.
- Glycodeoxycholic Acid [extracellular space] <=> Glycodeoxycholic Acid [periplasm]. Glycodeoxycholic Acid diffusion extracellular to periplasm, no gene assigned.
- Maltohexaose [extracellular space] <=> Maltohexaose [periplasm]. Maltohexaose diffusion extracellular to periplasm, no gene assigned.
- ATP [cytosol] + H2O [cytosol] + Maltohexaose [periplasm] => ADP [cytosol] + H+ [cytosol] + Maltohexaose [cytosol] + phosphate [cytosol]. maltohexaose transport via ABC system, periplasmatic, no gene assigned.
- maltotriose [extracellular space] <=> maltotriose [periplasm]. maltotriose diffusion extracellular to periplasm, no gene assigned.
- ATP [cytosol] + H2O [cytosol] + maltotriose [periplasm] => ADP [cytosol] + H+ [cytosol] + maltotriose [cytosol] + phosphate [cytosol]. Maltotriose transport via ABC system, periplasmatic (EC 3.6.3), no gene assigned.
- Maltose [extracellular space] <=> Maltose [periplasm]. Maltose diffusion extracellular to periplasm, no gene assigned.
- ATP [cytosol] + H2O [cytosol] + Maltose [periplasm] => ADP [cytosol] + H+ [cytosol] + Maltose [cytosol] + phosphate [cytosol]. maltose transport via ABC system, periplasmatic (EC 3.6.3.19), no gene assigned.
- Maltose [periplasm] + Phosphoenolpyruvate [cytosol] => Maltose 6-phosphate [cytosol] + Pyruvate [cytosol]. maltose transport via PEP:Pyr PTS, periplasmatic, no gene assigned.
- L-malate [extracellular space] <=> L-malate [periplasm]. (S)-malate(2-) diffusion extracellular to periplasm, no gene assigned.
- 2 H+ [periplasm] + L-malate [periplasm] => 2 H+ [cytosol] + L-malate [cytosol]. Malate transport via proton symport (2 H), periplasmatic, no gene assigned.
- H+ [periplasm] + L-malate [periplasm] <=> H+ [cytosol] + L-malate [cytosol]. L-malate reversible transport via proton symport, periplasmatic, no gene assigned.
- D-Mannose 6-phosphate [extracellular space] <=> D-Mannose 6-phosphate [periplasm]. D-Mannose 6-phosphate diffusion extracellular to periplasm, no gene assigned.
- D-Mannose 6-phosphate [periplasm] + 2 phosphate [cytosol] => D-Mannose 6-phosphate [cytosol] + 2 phosphate [periplasm]. Mannose-6-phosphate transport via phosphate antiport, periplasmatic, no gene assigned.
- mannotriose (beta-1,4) [extracellular space] <=> mannotriose (beta-1,4) [periplasm]. mannotriose (beta-1,4) diffusion extracellular to periplasm, no gene assigned.
- ATP [cytosol] + H2O [cytosol] + mannotriose (beta-1,4) [periplasm] => ADP [cytosol] + H+ [cytosol] + mannotriose (beta-1,4) [cytosol] + phosphate [cytosol]. mannotriose transport via ABC transporter, periplasmatic, no gene assigned.
- D-Mannose [extracellular space] <=> D-Mannose [periplasm]. D-Mannose diffusion extracellular to periplasm, no gene assigned.
- ATP [cytosol] + H2O [cytosol] + D-Mannose [periplasm] => ADP [cytosol] + H+ [cytosol] + D-Mannose [cytosol] + phosphate [cytosol]. mannose transport via ABC transporter, periplasmatic, no gene assigned.
- D-Mannose [periplasm] + Phosphoenolpyruvate [cytosol] => D-Mannose 6-phosphate [cytosol] + Pyruvate [cytosol]. D-mannose transport via PEP:Pyr PTS, periplasmatic, no gene assigned.
- Midazolam-Glucuronide [extracellular space] <=> Midazolam-Glucuronide [periplasm]. Midazolam-Glucuronide diffusion extracellular to periplasm, no gene assigned.
- H+ [periplasm] + Midazolam-Glucuronide [periplasm] => H+ [cytosol] + Midazolam-Glucuronide [cytosol]. Glucuronate transport in via proton symport Midazolam-glucuronide, periplasmatic, no gene assigned.
- Midazolam Glucuronide [extracellular space] <=> Midazolam Glucuronide [periplasm]. Midazolam Glucuronide diffusion extracellular to periplasm, no gene assigned.
- H+ [periplasm] + Midazolam Glucuronide [periplasm] => H+ [cytosol] + Midazolam Glucuronide [cytosol]. Glucuronate transport in via proton symport Midazolam Glucuronide, periplasmatic, no gene assigned.
- Midazolam [cytosol] => Midazolam [periplasm]. beta-glucuronidase reaction product export Midazolam, periplasmatic, no gene assigned.
- Midazolam [extracellular space] <=> Midazolam [periplasm]. Midazolam diffusion extracellular to periplasm, no gene assigned.
- Melibiose [extracellular space] <=> Melibiose [periplasm]. Melibiose diffusion extracellular to periplasm, no gene assigned.
- H+ [periplasm] + Melibiose [periplasm] <=> H+ [cytosol] + Melibiose [cytosol]. Melibiose transport in via symport, reversible, periplasmatic, no gene assigned.
- methanol [extracellular space] <=> methanol [periplasm]. methanol diffusion extracellular to periplasm, no gene assigned.
- methanol [periplasm] <=> methanol [cytosol]. Methanol Diffusion, periplasmatic, no gene assigned.
- L-methionyl-L-alanine [extracellular space] <=> L-methionyl-L-alanine [periplasm]. L-methionyl-L-alanine diffusion extracellular to periplasm, no gene assigned.
- ATP [cytosol] + H2O [cytosol] + L-methionyl-L-alanine [periplasm] => ADP [cytosol] + H+ [cytosol] + L-methionyl-L-alanine [cytosol] + phosphate [cytosol]. L-methionyl-L-alanine transport via ABC system, periplasmatic, no gene assigned.
- L-methionine-R-sulfoxide [extracellular space] <=> L-methionine-R-sulfoxide [periplasm]. L-methionine-R-sulfoxide diffusion extracellular to periplasm, no gene assigned.
- ATP [cytosol] + H2O [cytosol] + L-methionine-R-sulfoxide [periplasm] => ADP [cytosol] + H+ [cytosol] + L-methionine-R-sulfoxide [cytosol] + phosphate [cytosol]. L-methionine R-oxide transport via ABC system, periplasmatic, no gene assigned.
- L-Methionine Sulfoxide [extracellular space] <=> L-Methionine Sulfoxide [periplasm]. L-Methionine Sulfoxide diffusion extracellular to periplasm, no gene assigned.
- ATP [cytosol] + H2O [cytosol] + L-Methionine Sulfoxide [periplasm] => ADP [cytosol] + H+ [cytosol] + L-Methionine Sulfoxide [cytosol] + phosphate [cytosol]. L-methionine S-oxide transport via ABC system, periplasmatic, no gene assigned.
- D-Methionine [extracellular space] <=> D-Methionine [periplasm]. D-Methionine diffusion extracellular to periplasm, no gene assigned.
- ATP [cytosol] + H2O [cytosol] + D-Methionine [periplasm] => ADP [cytosol] + H+ [cytosol] + D-Methionine [cytosol] + phosphate [cytosol]. D-methionine transport via ABC system, periplasmatic, no gene assigned.
- L-methionine [extracellular space] <=> L-methionine [periplasm]. L-methionine diffusion extracellular to periplasm, no gene assigned.
- ATP [cytosol] + H2O [cytosol] + L-methionine [periplasm] => ADP [cytosol] + H+ [cytosol] + L-methionine [cytosol] + phosphate [cytosol]. L-methionine transport via ABC system, periplasmatic, no gene assigned.
- magnesium [extracellular space] <=> magnesium [periplasm]. magnesium diffusion extracellular to periplasm, no gene assigned.
- ATP [cytosol] + H2O [cytosol] + magnesium [periplasm] => ADP [cytosol] + H+ [cytosol] + magnesium [cytosol] + phosphate [cytosol]. magnesium transport via ABC system, periplasmatic, no gene assigned.
- magnesium [cytosol] <=> magnesium [periplasm]. magnesium transport in/out via permease (no H+), periplasmatic, no gene assigned.
- Misonidazole Glucuronide [extracellular space] <=> Misonidazole Glucuronide [periplasm]. Misonidazole Glucuronide diffusion extracellular to periplasm, no gene assigned.
- H+ [periplasm] + Misonidazole Glucuronide [periplasm] => H+ [cytosol] + Misonidazole Glucuronide [cytosol]. Glucuronate transport in via proton symport Misonidazole Glucuronide, periplasmatic, no gene assigned.
- Misonidazole [cytosol] => Misonidazole [periplasm]. beta-glucuronidase reaction product export Misonidazole, periplasmatic, no gene assigned.
- Misonidazole [extracellular space] <=> Misonidazole [periplasm]. Misonidazole diffusion extracellular to periplasm, no gene assigned.
- Menaquinone 8 [cytosol] <=> Menaquinone 8 [periplasm]. Menaquinone Secretion/ Uptake (Menaquinone 8), periplasmatic, no gene assigned.
- Menaquinone 8 [extracellular space] <=> Menaquinone 8 [periplasm]. Menaquinone 8 diffusion extracellular to periplasm, no gene assigned.
- Mn2+ [extracellular space] <=> Mn2+ [periplasm]. Mn2+ diffusion extracellular to periplasm, no gene assigned.
- H+ [periplasm] + Mn2+ [periplasm] => H+ [cytosol] + Mn2+ [cytosol]. manganese transport in via proton symport, periplasmatic, no gene assigned.

Subsystem: Transport, periplasmatic